# Homologous recombination - Escherichia coli ATCC 8739
KEGG pathway ecl03440
Organism: Escherichia coli ATCC 8739 (Prokaryotes > Bacteria > Enterobacteria > Escherichia)
Derived from the reference map by orthology, which does not show that the pathway is active here.
Class: Genetic Information Processing > Replication and repair

Genes:
EcolC_0817: single-stranded-DNA-specific exonuclease RecJ [K07462; EC 3.1.-.-]
EcolC_3968: single-strand binding protein [K03111]
EcolC_0003: DNA replication and repair protein RecF [K03629]
EcolC_1112: DNA repair protein RecO [K03584]
EcolC_3144: recombination protein RecR [K06187]
EcolC_1013: recA protein [K03553]
EcolC_4152: DNA polymerase I [K02335; EC 2.7.7.7]
EcolC_1771: Holliday junction DNA helicase RuvA [K03550]
EcolC_1772: Holliday junction DNA helicase RuvB [K03551; EC 5.6.2.4]
EcolC_1769: crossover junction endodeoxyribonuclease RuvC [K01159; EC 3.1.21.10]
EcolC_0059: ATP-dependent DNA helicase RecG [K03655; EC 5.6.2.4]
EcolC_0895: exodeoxyribonuclease V, beta subunit [K03582; EC 3.1.11.5]
EcolC_0893: exodeoxyribonuclease V, gamma subunit [K03583; EC 3.1.11.5]
EcolC_0896: exodeoxyribonuclease V, alpha subunit [K03581; EC 3.1.11.5]
EcolC_3476: DNA polymerase III, alpha subunit [K02337; EC 2.7.7.7]
EcolC_0002: DNA polymerase III, beta subunit [K02338; EC 2.7.7.7]
EcolC_3146: DNA polymerase III, subunits gamma and tau [K02343; EC 2.7.7.7]
EcolC_3005: DNA polymerase III, delta subunit [K02340; EC 2.7.7.7]
EcolC_2502: DNA polymerase III, delta prime subunit [K02341; EC 2.7.7.7]
EcolC_3450: DNA polymerase III, epsilon subunit [K02342; EC 2.7.7.7]
EcolC_1790: DNA polymerase II beta subunit [K02345; EC 2.7.7.7]
EcolC_3753: DNA-directed DNA polymerase [K02339; EC 2.7.7.7]
EcolC_3685: DNA polymerase III, psi subunit [K02344; EC 2.7.7.7]
EcolC_4083: primosomal protein N' [K04066; EC 5.6.2.4]
EcolC_3812: single-strand binding protein/Primosomal replication protein n [K02686]
EcolC_3149: Primosomal replication priB and priC [K04067]
DNA biosynthesis (EcolC_3693): primosomal protein I [K02317]
